Valine, leucine, and isoleucine metabolism in Salmonella enterica subsp enterica serovar Javiana str CFSAN001992
Subsystem of AGORA2 Salmonella enterica subsp enterica serovar Javiana str CFSAN001992, a genome-scale metabolic model of Salmonella enterica subsp enterica serovar Javiana str CFSAN001992, version 2.01. It holds 32 reactions and 34 genes.

1. (R)-2,3-Dihydroxy-3-methylpentanoate:NADP+ oxidoreductase (23DHMPO), EC 1.1.1.86
   (R)-2,3-Dihydroxy-3-methylpentanoate + Nicotinamide adenine dinucleotide phosphate <=> (R)-3-Hydroxy-3-methyl-2-oxopentanoate + proton + Nicotinamide adenine dinucleotide phosphate - reduced  (cytosol)
   Genes: (SEEJ0720_RS37195 or WP_000024943.1) or (SEEJ0720_RS37195 or WP_000024943.1)

2. (S)-2-Aceto-2-hydroxybutanoate isomerase (2AHBUTI), EC 1.1.1.86, 5.4.99.3
   (S)-2-Aceto-2-hydroxybutanoate <=> (R)-3-Hydroxy-3-methyl-2-oxopentanoate  (cytosol)
   Genes: (WP_000024943.1 or SEEJ0720_RS37195) or (WP_000024943.1 or SEEJ0720_RS37195)

3. acyl-CoA dehydrogenase (Isobutiryl-CoA) (ACOADH2), EC 1.3.8.1
   2 isobutyryl-CoA(4-) + O2 => 2 2-Methylprop-2-enoyl-CoA + 2 Water  (cytosol)
   Genes: SEEJ0720_RS40740

4. 2-Methylpropanoyl-coa[c]:(acceptor) 2,3-oxidoreductase (IBCOAMPO), EC 1.3.8.1, 1.3.8.7, 1.3.99.12
   Flavin adenine dinucleotide oxidized + isobutyryl-CoA(4-) <=> 2-Methylprop-2-enoyl-CoA + Flavin adenine dinucleotide reduced  (cytosol)
   Genes: SEEJ0720_RS35410

5. (2S)-alpha-Leucine 2,3-aminomutase (ALAM)
   L-leucine <=> (3R)-beta-Leucine  (cytosol)
   Genes: SEEJ0720_RS26635

6. dihydroxy-acid dehydratase (2,3-dihydroxy-3-methylbutanoate) (DHAD1), EC 4.2.1.9
   (R)-2,3-Dihydroxy-3-methylbutanoate => 3-methyl-2-oxobutanoate + Water  (cytosol)
   Genes: SEEJ0720_RS37165 or WP_001127446.1

7. 3-methyl-2-oxobutanoate synthase (3MOBS), EC 2.3.3.13, 4.1.3.12
   3-Carboxy-3-hydroxy-4-methylpentanoate + Coenzyme A + proton <=> 3-methyl-2-oxobutanoate + Acetyl-CoA + Water  (cytosol)
   Genes: WP_000082819.1 or SEEJ0720_RS28810

8. Valine Transaminase (VALTA), EC 2.6.1.42, 2.6.1.6
   2-Oxoglutarate + L-valine <=> 3-methyl-2-oxobutanoate + L-glutamate  (cytosol)
   Genes: SEEJ0720_RS37160

9. Valine-pyruvate aminotransferase, reversible (VPAMTr), EC 2.6.1.66
   Pyruvate + L-valine <=> 3-methyl-2-oxobutanoate + L-alanine  (cytosol)
   Genes: SEEJ0720_RS43395

10. Isoleucine Transaminase (ILETA), EC 2.6.1.42
   2-Oxoglutarate + L-isoleucine <=> 3-methyl-2-oxopentanoate + L-glutamate  (cytosol)
   Genes: SEEJ0720_RS37160

11. 2-oxoisovalerate dehydrogenase (acylating; 3-methyl-2-oxopentanoate) (OIVD3), EC 1.2.1.25
   3-methyl-2-oxopentanoate + Coenzyme A + Nicotinamide adenine dinucleotide => 2-methylbutanoyl-CoA(4-) + Carbon dioxide + Nicotinamide adenine dinucleotide - reduced  (cytosol)

12. (S)-2-methylbutanoyl-coa[c]:acceptor 2,3-oxidoreductase (2MECOAOX), EC 1.3.8.1, 1.3.8.7, 1.3.99.12
   2-methylbutanoyl-CoA(4-) + Flavin adenine dinucleotide oxidized <=> 2-methylcrotonoyl-CoA(4-) + Flavin adenine dinucleotide reduced  (cytosol)
   Genes: SEEJ0720_RS35410

13. (S)-2-methylbutanoyl-CoA:oxygen 2,3-oxidoreductase (ACOAD20), EC 1.3.8.1
   2 2-methylbutanoyl-CoA(4-) + O2 => 2 2-methylcrotonoyl-CoA(4-) + 2 Water  (cytosol)
   Genes: SEEJ0720_RS40740

14. Leucine Transaminase (LEUTA), EC 2.6.1.42, 2.6.1.6, 2.6.1.67
   2-Oxoglutarate + L-leucine <=> 4-methyl-2-oxopentanoate + L-glutamate  (cytosol)
   Genes: SEEJ0720_RS37160

15. 2-oxoisovalerate dehydrogenase (acylating; 4-methyl-2-oxopentaoate) (OIVD1r), EC 1.2.1.25
   4-methyl-2-oxopentanoate + Coenzyme A + Nicotinamide adenine dinucleotide <=> Carbon dioxide + Isovaleryl-CoA + Nicotinamide adenine dinucleotide - reduced  (cytosol)

16. Dihydroxy-acid dehydratase (2,3-dihydroxy-3-methylpentanoate) (DHAD2), EC 4.2.1.9
   (R)-2,3-Dihydroxy-3-methylpentanoate => 3-methyl-2-oxopentanoate + Water  (cytosol)
   Genes: WP_001127446.1 or SEEJ0720_RS37165

17. 3 hydroxyisobutyrate dehydrogenase (HIBD), EC 1.1.1.31
   3-hydroxy-2-methylpropanoate + Nicotinamide adenine dinucleotide => 2-methyl-3-oxopropanoate + proton + Nicotinamide adenine dinucleotide - reduced  (cytosol)
   Genes: WP_000206958.1 or (SEEJ0720_RS39720 or SEEJ0720_RS37560) or WP_000206958.1

18. (2R,3S)-3-methylmalate:NAD+ oxidoreductase (IPMD2)
   D-erythro-3-Methylmalate + Nicotinamide adenine dinucleotide => 2-Oxobutanoate + Carbon dioxide + Nicotinamide adenine dinucleotide - reduced  (cytosol)
   Genes: WP_000042325.1 or SEEJ0720_RS28815

19. (S)-2-Aceto-2-hydroxybutanoate pyruvate-lyase (carboxylating) (ACHBPL), EC 2.2.1.6
   2-Oxobutanoate + Hydroxy ethyl Thiamin diphosphate <=> (S)-2-Aceto-2-hydroxybutanoate + Thiamine diphosphate  (cytosol)
   Genes: (SEEJ0720_RS37155 or WP_015406117.1 or SEEJ0720_RS42360 or SEEJ0720_RS28795) and (SEEJ0720_RS37150 or SEEJ0720_RS42365 or SEEJ0720_RS28800)

20. pyruvatethiamin diphosphate acetaldehydetransferase (ACLS_a), EC 2.2.1.6
   proton + Pyruvate + Thiamine diphosphate => Carbon dioxide + Hydroxy ethyl Thiamin diphosphate  (cytosol)
   Genes: SEEJ0720_RS34225 or ((WP_015406117.1 or SEEJ0720_RS37155 or SEEJ0720_RS42360 or SEEJ0720_RS28795) and (SEEJ0720_RS28800 or SEEJ0720_RS42365 or SEEJ0720_RS37150)) or SEEJ0720_RS28620 or SEEJ0720_RS34225

21. 2-Acetolactate pyruvate-lyase (carboxylating) (ACLS_b), EC 2.2.1.6
   (S)-2-Acetolactate + Thiamine diphosphate <=> Hydroxy ethyl Thiamin diphosphate + Pyruvate  (cytosol)
   Genes: (SEEJ0720_RS28800 or SEEJ0720_RS37150 or SEEJ0720_RS42365) and (SEEJ0720_RS37155 or WP_015406117.1 or SEEJ0720_RS42360 or SEEJ0720_RS28795)

22. Lipoamide synthase (LPAMS), EC 1.2.4.1
   S-Acetyldihydrolipoamide + Thiamine diphosphate => Hydroxy ethyl Thiamin diphosphate + lipoamide  (cytosol)
   Genes: SEEJ0720_RS28620

23. 3-isopropylmalate dehydrogenase (EC 1.1.1.85) (IPMDr)
   3-Carboxy-2-hydroxy-4-methylpentanoate + Nicotinamide adenine dinucleotide <=> 3-Carboxy-4-methyl-2-oxopentanoate + proton + Nicotinamide adenine dinucleotide - reduced  (cytosol)
   Genes: (SEEJ0720_RS28815 or WP_000042325.1) or (SEEJ0720_RS28815 or WP_000042325.1)

24. 2-Oxo-4-methyl-3-carboxypentanoate decarboxylation (OMCDC), EC 1.1.1.85
   3-Carboxy-4-methyl-2-oxopentanoate + proton => 4-methyl-2-oxopentanoate + Carbon dioxide  (cytosol)
   Genes: WP_000042325.1 or SEEJ0720_RS28815

25. 3-isopropylmalate dehydratase (IPPMIa), EC 4.2.1.33
   3-Carboxy-2-hydroxy-4-methylpentanoate <=> 2-Isopropylmaleate + Water  (cytosol)
   Genes: (WP_000818267.1 or SEEJ0720_RS28825) or (WP_001140632.1 or SEEJ0720_RS28820) or ((WP_000818267.1 or SEEJ0720_RS28825) and (SEEJ0720_RS28820 or WP_001140632.1))

26. 2-isopropylmalate hydratase (IPPMIb), EC 4.2.1.33
   2-Isopropylmaleate + Water <=> 3-Carboxy-3-hydroxy-4-methylpentanoate  (cytosol)
   Genes: (WP_000818267.1 or SEEJ0720_RS28825) or (SEEJ0720_RS28820 or WP_001140632.1) or ((WP_000818267.1 or SEEJ0720_RS28825) and (WP_001140632.1 or SEEJ0720_RS28820))

27. ketol-acid reductoisomerase (2,3-dihydroxy-3-methylbutanoate) (KARA1), EC 1.1.1.86
   (R)-2,3-Dihydroxy-3-methylbutanoate + Nicotinamide adenine dinucleotide phosphate <=> (S)-2-Acetolactate + proton + Nicotinamide adenine dinucleotide phosphate - reduced  (cytosol)
   Genes: (WP_000024943.1 or SEEJ0720_RS37195) or (SEEJ0720_RS37195 or WP_000024943.1)

28. (S)-2-Acetolactate isomerase (ALACI), EC 5.4.99.3, 1.1.1.86
   (S)-2-Acetolactate <=> 2-Oxo-3-hydroxyisovalerate  (cytosol)
   Genes: SEEJ0720_RS37195 or WP_000024943.1

29. ketol-acid reductoisomerase (2,3-dihydroxy-3-methylbutanoate) (KARA3), EC 1.1.1.86
   (R)-2,3-Dihydroxy-3-methylbutanoate + Nicotinamide adenine dinucleotide phosphate <=> 2-Oxo-3-hydroxyisovalerate + proton + Nicotinamide adenine dinucleotide phosphate - reduced  (cytosol)
   Genes: (SEEJ0720_RS37195 or WP_000024943.1) or (SEEJ0720_RS37195 or WP_000024943.1)

30. 2-Methylacetyl-CoA thiolase (MACCOAT), EC 2.3.1.16
   2-methylacetoacetyl-CoA(4-) + Coenzyme A => Acetyl-CoA + Propanoyl-CoA  (cytosol)
   Genes: SEEJ0720_RS39715 or SEEJ0720_RS37555 or WP_001248130.1 or WP_001528898.1

31. (2R,3S)-2-methylmalyl-CoA hydro-lyase (2-methylfumaryl-CoA-forming) (MMCOAHL)
   L-erythro-3-Methylmalyl-CoA <=> Water + proton + Mesaconyl-CoA  (cytosol)
   Genes: SEEJ0720_RS37560 or SEEJ0720_RS39720

32. methylmalonate-semialdehyde dehydrogenase (propanol) (MMSAD2), EC 1.2.1.27
   Coenzyme A + Nicotinamide adenine dinucleotide + Propanal => proton + Nicotinamide adenine dinucleotide - reduced + Propanoyl-CoA  (cytosol)
   Genes: SEEJ0720_RS41480